A KEGG organism pathway
Organism: Xanthomonas campestris pv. campestris B100 (Prokaryotes > Bacteria > other Gammaproteobacteria > Xanthomonas)
Derived from the reference map by orthology, which does not show that the pathway is active here.

Reactions:
* 5-Fluoromuconolactone => 2-Maleylacetate. 5-Fluoromuconolactone + H2O <=> 2-Maleylacetate + Hydrofluoric acid (R08120, EC 3.1.1.45). Catalysed by carboxymethylenebutenolidase: xcc-b100_1595, xcc-b100_0557.
* 4-Fluoromuconolactone => 2-Maleylacetate. 4-Fluoromuconolactone + H2O <=> 2-Maleylacetate + Hydrofluoric acid (R08121, EC 3.1.1.45). Catalysed by carboxymethylenebutenolidase: xcc-b100_1595, xcc-b100_0557.

This pathway is Fluorobenzoate degradation - Xanthomonas campestris pv. campestris B100.
KEGG pathway xca00364
Class: Metabolism > Xenobiotics biodegradation and metabolism
